Pentose phosphate pathway in Escherichia coli AD30
Subsystem of AGORA2 Escherichia coli AD30, a genome-scale metabolic model of Escherichia coli AD30, version 2.01. It holds 29 reactions and 40 genes.

- 5-Dehydro-D-gluconate + H+ + NADPH ⇌ D-gluconate + NADP+ in the cytosol. 5-dehydro-D-gluconate reductase (EC 1.1.1.69), no gene assigned.
- ATP + D-gluconate → 6-Phospho-D-gluconate + ADP + H+ in the cytosol. gluconokinase (EC 2.7.1.12), encoded by (ECAD30_RS10190 or WP_000108330.1) or (ECAD30_RS10190 or WP_000108330.1).
- 6-Phospho-D-gluconate → 2-Dehydro-3-deoxy-D-gluconate 6-phosphate + H2O in the cytosol. 6-phosphogluconate dehydratase (EC 4.2.1.12), encoded by 1169664.3.340_2.peg.
- 2-Dehydro-3-deoxy-D-gluconate 6-phosphate → Glyceraldehyde 3-phosphate + Pyruvate in the cytosol. 2-dehydro-3-deoxy-phosphogluconate aldolase (EC 4.1.2.14), no gene assigned.
- 2-deoxy-D-ribose 5-phosphate(2-) ⇌ Acetaldehyde + Glyceraldehyde 3-phosphate in the cytosol. 2-Deoxy-D-ribose-5-phosphate acetaldehyde-lyase (EC 4.1.2.4), encoded by ECAD30_RS16045.
- Glyceraldehyde 3-phosphate + Sedoheptulose 7-phosphate ⇌ D-Erythrose 4-phosphate + D-Fructose 6-phosphate in the cytosol. Transaldolase (EC 2.2.1.2), encoded by 1169664.3.1430_41.peg or 1169664.3.759_41.peg.
- Sedoheptulose 1,7-bisphosphate ⇌ Dihydroxyacetone phosphate + D-Erythrose 4-phosphate in the cytosol. Sedoheptulose 1,7-bisphosphate D-glyceraldehyde-3-phosphate-lyase (EC 4.1.2.13), encoded by ECAD30_RS14795 or ECAD30_RS14155 or WP_000440781.1.
- D-Erythrose 4-phosphate + D-xylulose 5-phosphate(2-) ⇌ D-Fructose 6-phosphate + Glyceraldehyde 3-phosphate in the cytosol. Transketolase (EC 2.2.1.1), encoded by 1169664.3.1745_42.peg or 1169664.3.4873_43.peg or 1169664.3.760_42.peg.
- H+ + Thiamine diphosphate + D-xylulose 5-phosphate(2-) ⇌ alpha,beta-Dihydroxyethyl-ThDP + Glyceraldehyde 3-phosphate in the cytosol. D-xylulose-5-phosphate:thiamin diphosphate glycolaldehydetransferase, encoded by WP_000006815.1.
- alpha-D-Ribose 5-phosphate + D-xylulose 5-phosphate(2-) ⇌ Glyceraldehyde 3-phosphate + Sedoheptulose 7-phosphate in the cytosol. Transketolase (EC 2.2.1.1), encoded by 1169664.3.1745_42.peg or 1169664.3.4873_43.peg or 1169664.3.760_42.peg.
- ATP + Sedoheptulose 7-phosphate → ADP + H+ + Sedoheptulose 1,7-bisphosphate in the cytosol. ATPSedoheptulose 7-phosphate 1-phosphotransferase (EC 2.7.1.11), encoded by ECAD30_RS04835.
- 6-Phospho-D-gluconate + NADP+ → CO2 + NADPH + D-ribulose 5-phosphate(2-) in the cytosol. Phosphogluconate Dehydrogenase (EC 1.1.1.351, 1.1.1.44), encoded by 1169664.3.1808_18.peg.
- D-ribulose 5-phosphate(2-) ⇌ D-xylulose 5-phosphate(2-) in the cytosol. Ribulose 5-Phosphate 3-Epimerase (EC 5.1.3.1), encoded by (ECAD30_RS09935 or WP_000816280.1) or (ECAD30_RS14420 or WP_000684949.1).
- alpha-D-Ribose 5-phosphate ⇌ D-ribulose 5-phosphate(2-) in the cytosol. Ribose-5-Phosphate Isomerase (EC 5.3.1.6), no gene assigned.
- ATP + 2-deoxy-D-ribose → 2-deoxy-D-ribose 5-phosphate(2-) + ADP + H+ in the cytosol. Deoxyribokinase (EC 2.7.1.15), encoded by ECAD30_RS07935 or WP_000621647.1 or WP_001361088.1.
- 2-Deoxy-D-ribose 1-phosphate ⇌ 2-deoxy-D-ribose 5-phosphate(2-) in the cytosol. 2-Deoxy-D-Ribose 1-Phosphate 1, 5-Phosphomutase Ec:5.4.2.7, encoded by (WP_000816480.1 or ECAD30_RS16055 or WP_000090611.1) or ECAD30_RS11450.
- D-Glucose 6-phosphate + NADP+ → 6-phospho-D-glucono-1,5-lactone + H+ + NADPH in the cytosol. glucose 6-phosphate dehydrogenase, encoded by WP_000301727.1 or ECAD30_RS21240.
- 6-phospho-D-glucono-1,5-lactone + H2O → 6-Phospho-D-gluconate + H+ in the cytosol. 6-Phosphogluconolactonase (EC 3.1.1.31), encoded by 1169664.3.3787_32.peg.
- D-glucose [periplasm] + H2O [periplasm] + Ubiquinone-8 [cytosol] → D-gluconate [periplasm] + H+ [periplasm] + Ubiquinol-8 [cytosol]. Glucose dehydrogenase (ubiquinone-8 as acceptor), periplasmatic, no gene assigned.
- beta D-glucose + Menaquinone 8 ⇌ Gluconolactone + Menaquinol 8 in the cytosol. beta-D-Glucose:quinone 1-oxoreductase (menaquinone), encoded by 1169664.3.1313_17.peg.
- beta D-glucose + Ubiquinone-8 → Gluconolactone + Ubiquinol-8 in the cytosol. beta-D-Glucose:quinone 1-oxoreductase (ubiquinone), irreversible, encoded by 1169664.3.1313_17.peg.
- Sedoheptulose + ATP ⇌ Sedoheptulose 1-phosphate + ADP + H+ in the cytosol. ATP:Sedoheptulose 1-Phosphotransferase (EC 2.7.1.3), encoded by ECAD30_RS00265.
- 5-Dehydro-D-gluconate + H+ + NADH ⇌ L-Idonate + NAD+ in the cytosol. L-idonate 5-dehydrogenase (EC 1.1.1.264), no gene assigned.
- alpha-D-Ribose 1-phosphate ⇌ alpha-D-Ribose 5-phosphate in the cytosol. Phosphopentomutase (EC 5.4.2.-, 5.4.2.2, 5.4.2.7), encoded by (WP_000090611.1 or ECAD30_RS16055 or WP_000816480.1) or (ECAD30_RS09290 or WP_000775794.1) or ECAD30_RS11450.
- ATP + alpha-D-Ribose 5-phosphate ⇌ AMP + H+ + 5-Phospho-alpha-D-ribose 1-diphosphate in the cytosol. Phosphoribosylpyrophosphate Synthetase (EC 2.7.6.1), encoded by WP_001298109.1 or ECAD30_RS10510.
- ATP + D-ribose → ADP + H+ + alpha-D-Ribose 5-phosphate in the cytosol. Ribokinase (EC 2.7.1.15), encoded by WP_001361088.1 or WP_000621647.1 or ECAD30_RS07935.
- ATP + D-ribulose → ADP + H+ + D-ribulose 5-phosphate(2-) in the cytosol. D-Ribulokinase (EC 2.7.1.47), encoded by (WP_000951854.1 or ECAD30_RS16425) or (WP_001195564.1 or ECAD30_RS14120).
- ATP + L-Ribulose → ADP + H+ + L-Ribulose 5-phosphate in the cytosol. L-ribulokinase (L-ribulose) (EC 2.7.1.16), encoded by WP_000951854.1 or ECAD30_RS16425.
- ATP + D-xylulose → ADP + H+ + D-xylulose 5-phosphate(2-) in the cytosol. Xylulokinase (EC 2.7.1.17), encoded by ECAD30_RS03340.

Genes: ECAD30_RS07935, WP_000621647.1, WP_001361088.1, ECAD30_RS16045, 1169664.3.340_2.peg, ECAD30_RS14795, ECAD30_RS14155, WP_000440781.1, WP_000301727.1, ECAD30_RS21240, 1169664.3.1808_18.peg, ECAD30_RS10190, WP_000108330.1, 1169664.3.1313_17.peg, ECAD30_RS00265, ECAD30_RS04835, 1169664.3.3787_32.peg, WP_000090611.1, ECAD30_RS16055, WP_000816480.1, ECAD30_RS09290, WP_000775794.1, ECAD30_RS11450, WP_001298109.1, ECAD30_RS10510, WP_000951854.1, ECAD30_RS16425, WP_001195564.1, ECAD30_RS14120, ECAD30_RS09935, WP_000816280.1, ECAD30_RS14420, WP_000684949.1, 1169664.3.1430_41.peg, 1169664.3.759_41.peg, WP_000006815.1, 1169664.3.1745_42.peg, 1169664.3.4873_43.peg, 1169664.3.760_42.peg, ECAD30_RS03340